G_Pyrimidine metabolism in an organism or community that the file does not name
Subsystem of H. lacustris strain nies (asaldivar93/haematococcus_lacustris), a genome-scale metabolic model of an organism or community that the file does not name. It holds 26 reactions and 8 genes.

- ATP + CMP → ADP + CDP in the cytoplasm. ATP:CMP phosphotransferase, encoded by GFH21362.1.
- CDP + H2O → CMP + H+ + Phosphate in the cytoplasm. CDP phosphohydrolase (EC 3.6.1.5, 3.6.1.6), encoded by GFH11940.1.
- CDP + Reduced thioredoxin → dCDP + H2O + Oxidized thioredoxin in the cytoplasm. 2'-Deoxycytidine diphosphate:oxidized-thioredoxin 2'-oxidoreductase, encoded by GFH05936.1.
- CMP + H2O → Cytidine + Phosphate in the cytoplasm. Cytidine-5'-monophosphate phosphohydrolase, encoded by GFH07158.1.
- dTTP + H2O → dTDP + H+ + Phosphate in the cytoplasm. dTTP nucleotidohydrolase (EC 3.6.1.39, 3.6.1.5), encoded by GFH11940.1.
- dTDP + H2O → dTMP + H+ + Phosphate in the cytoplasm. dTDP phosphohydrolase (EC 3.6.1, 3.6.1.5), encoded by GFH11940.1.
- dTMP + H2O → Phosphate + Thymidine in the cytoplasm. Thymidylate 5'-phosphohydrolase, encoded by GFH07158.1.
- Reduced thioredoxin + UDP → dUDP + H2O + Oxidized thioredoxin in the cytoplasm. 2'-Deoxyuridine 5'-diphosphate:oxidized-thioredoxin 2'-oxidoreductase, encoded by GFH05936.1.
- Reduced thioredoxin + UTP → dUTP + H2O + Oxidized thioredoxin in the cytoplasm. 2'-Deoxyuridine 5'-triphosphate:oxydized-thioredoxin 2'-oxidoreductase, encoded by GFH05936.1.
- dUTP + H2O → dUMP + H+ + Diphosphate in the cytoplasm. dUTP nucleotidohydrolase, encoded by GFH24609.1.
- dUMP + H2O → Deoxyuridine + Phosphate in the cytoplasm. 2'-Deoxyuridine 5'-monophosphate phosphohydrolase (EC 3.1.3.5, 3.1.3.89), encoded by GFH07158.1.
- H2O + UDP-glucose → D-Glucose 1-phosphate + 2 H+ + UMP in the cytoplasm. UDP-glucose glucophosphohydrolase (EC 3.6.1.45, 3.6.1.8, 3.6.1.9), encoded by GFH07158.1.
- ATP + UMP → ADP + UDP in the cytoplasm. UMP kinase (EC 2.7.4.14, 2.7.4.22, 2.7.4.4), encoded by GFH21362.1.
- H2O + UMP → Phosphate + Uridine in the cytoplasm. Uridine 5'-monophosphate phosphohydrolase, encoded by GFH07158.1.
- Phosphate + Uridine ⇌ alpha-D-Ribose 1-phosphate + Uracil in the cytoplasm. uridine phosphorylase, no gene assigned.
- H2O + UDP → H+ + Phosphate + UMP in the cytoplasm. UDP phosphohydrolase, encoded by GFH11940.1.
- ATP + Ammonium + UTP → ADP + CTP + 2 H+ + Phosphate in the cytoplasm. UTP:ammonia ligase (ADP-forming), encoded by GFH06614.1.
- CTP + H2O → CDP + H+ + Phosphate in the cytoplasm. CTP phosphohydrolase, encoded by GFH11940.1.
- CTP + Reduced thioredoxin → dCTP + H2O + Oxidized thioredoxin in the cytoplasm. 2'-Deoxycytidine 5'-triphosphate:oxydized-thioredoxin 2'-oxidoreductase, encoded by GFH05936.1.
- dCTP + H2O → dCMP + H+ + Diphosphate in the cytoplasm. dCTP nucleotidohydrolase, no gene assigned.
- ATP + dCMP → ADP + dCDP in the cytoplasm. ATP:dCMP phosphotransferase, encoded by GFH21362.1.
- dCMP + H+ + H2O → dUMP + Ammonium in the cytoplasm. dCMP aminohydrolase, encoded by GFH26055.1.
- dCMP + H2O → Deoxycytidine + Phosphate in the cytoplasm. 2'-Deoxycytidine 5'-monophosphate phosphohydrolase, encoded by GFH07158.1.
- ATP + Deoxycytidine ⇌ ADP + dCMP + H+ in the cytoplasm. deoxycytidine kinase (EC 2.7.1.145, 2.7.1.213, 2.7.1.74), encoded by GFH31483.1.
- ATP + L-Glutamine + H2O + UTP → ADP + CTP + L-Glutamate + 2 H+ + Phosphate in the cytoplasm. UTP:L-glutamine amido-ligase (ADP-forming), encoded by GFH06614.1.
- H2O + UTP → H+ + Phosphate + UDP in the cytoplasm. UTP phosphohydrolase, encoded by GFH11940.1.